Lipids in Bacillus subtilis subsp. subtilis str. 168
Subsystem of hl2_transposed_filled_constrained (YahyaFarooqi/AntiGEM), a genome-scale metabolic model of Bacillus subtilis subsp. subtilis str. 168. It holds 28 reactions and 21 genes.
The model file names no subsystems; reactions are grouped by the subsystem or pathway that their identifiers have in BiGG, VMH, KEGG or MetaCyc, so a group may be only a fragment of its pathway.

1. Acetyl CoA C acyltransferase  decanoyl CoA (ACACT5r_1), EC 2.3.1.16
   Acetyl-CoA + Decanoyl CoA ⇌ 3-Oxododecanoyl-CoA + CoA  (cytosol)
   Genes: fadA

2. Acetyl CoA C acyltransferase  dodecanoyl CoA (ACACT6r_1)
   Acetyl-CoA + Dodecanoyl CoA n C120CoA ⇌ 3-Oxotetradecanoyl-CoA + CoA  (cytosol)
   Genes: fadA

3. 3 hydroxyacyl CoA dehydrogenase  acetoacetyl CoA (HACD1_1), EC 1.1.1.35
   Acetoacetyl-CoA + H+ + NADH ⇌ S 3 Hydroxybutyryl CoA + NAD+  (cytosol)
   Genes: fadN or mmgB

4. 3 hydroxyacyl CoA dehydratase  3 hydroxybutanoyl CoA (ECOAH1_1), EC 4.2.1.150, 4.2.1.17, 4.2.1.55
   S 3 Hydroxybutyryl CoA ⇌ Crotonoyl-CoA + H2O  (cytosol)
   Genes: ldeF or fadB

5. Enoyl CoA hydratase  bacterial (ECOAH2c), EC 4.2.1.17
   2-Methylprop-2-enoyl-CoA + H2O + H+ ⇌ S 3 Hydroxyisobutyryl CoA  (cytosol)
   Genes: ldeF or fadB

6. 3 hydroxyacyl CoA dehydratase  3 hydroxydodecanoyl CoA (ECOAH5_1), EC 4.2.1.17, 4.2.1.74
   (S)-3-Hydroxydodecanoyl-CoA ⇌ H2O + Trans Dodec 2 enoyl CoA  (cytosol)
   Genes: fadB or ldeF

7. Acyl CoA dehydrogenase  dodecanoyl CoA (ACOAD5_1)
   Dodecanoyl CoA n C120CoA + NAD+ ⇌ H+ + NADH + Trans Dodec 2 enoyl CoA  (cytosol)
   Genes: mmgC or acdA

8. Fatty acid  CoA ligase  Iso C140 (FACOAL140_ISO)
   ATP + CoA + Fatty acid (Iso-C14:0) ⇌ AMP + Iso C140 CoA + Diphosphate  (cytosol)
   Genes: ldeI or yhfT or lcfA or lcfB

9. 1 acylglycerol 3 phosphate O acyltransferase (AGPATr_BS)
   0.01 1 Acyl sn glycerol 3 phsophate + 0.07 Iso C170 CoA + 0.17 Anteiso C170 CoA + 0.01 Iso C140 CoA + 0.2 Iso C150 CoA + 0.34 Anteiso C150 CoA + 0.05 Iso C160 CoA + 0.1 Palmitoyl-CoA (n-C16:0CoA) + 0.03 Stearyl CoA n C180CoA + 0.03 Tetradecanoyl-CoA (n-C14:0CoA) ⇌ 0.01 1 2 diacyl sn glycerol 3 phosphate + CoA  (cytosol)
   Genes: plsC

10. Phosphatidic acid phosphatase (PAP_BS)
   0.01 1 2 diacyl sn glycerol 3 phosphate + H2O → 0.01 1 2 diacylglycerol + Phosphate  (cytosol)

11. UDP glucosyltransferase  monoglucosyl (UGT1_BS)
   0.01 1 2 diacylglycerol + UDPglucose → H+ + 0.01 Monoglucosyl 1 2 diacylglycerol + UDP  (cytosol)
   Genes: ugtP

12. UDP glucosyltransferase  triglucosyl (UGT2_BS)
   0.01 1 2 diacylglycerol + 3 UDPglucose → 3 H+ + 0.01 Triglucosyl 1 2 diacylglycerol + 3 UDP  (cytosol)
   Genes: ugtP

13. UDP glucosyltransferase  diglucosyl (UGT_BS)
   0.01 1 2 diacylglycerol + 2 UDPglucose → 0.01 Diglucosyl 1 2 diacylglycerol + 2 H+ + 2 UDP  (cytosol)
   Genes: ugtP

14. Phosphatidate cytidylyltransferase (PHCYT_BS)
   0.01 1 2 diacyl sn glycerol 3 phosphate + CTP + H+ → 0.01 CDPdiacylglycerol B subtilis + Diphosphate  (cytosol)
   Genes: cdsA

15. CDPdiacylglycerolsn glycerol 3 phosphate 3 phosphatidyltransferase (CDGPT_BS)
   0.01 CDPdiacylglycerol B subtilis + Glycerol 3-phosphate → CMP + H+ + 0.01 Phosphatidylglycerophosphate B subtilis  (cytosol)
   Genes: pgsA

16. Phosphatidylglycerophosphate phosphohydrolase (PGPPH_BS)
   H2O + 0.01 Phosphatidylglycerophosphate B subtilis → 0.01 Phosphatidylglycerol B subtils + Phosphate  (cytosol)

17. Cardiolipin synthase (CLPNS2_BS)
   0.02 Phosphatidylglycerol B subtils → 0.01 Cardiolipin B subtilis + Glycerol  (cytosol)
   Genes: clsB or clsC or clsA

18. Lysylphosphatidylglycerol synthesis (LYSLG_BS)
   ATP + L-Lysine + 0.01 Phosphatidylglycerol B subtils → AMP + H+ + 0.01 Lysylphophatidylglycerol + Diphosphate  (cytosol)
   Genes: BG12900

19. CDPdiacylglycerol serine O phosphatidyltransferase (CDPDSP_BS)
   0.01 CDPdiacylglycerol B subtilis + L-Serine → CMP + H+ + 0.01 Phosphatidylserine B subtilis  (cytosol)
   Genes: pssA

20. Phosphatidylserine decarboxylase (PSDC_BS)
   0.01 Phosphatidylserine B subtilis → CO2 + 0.01 Phosphatidylethanolamine B subtilis  (cytosol)
   Genes: psd

21. Glycerol 3 phosphate O acyltransferase (G3POA_BS)
   0.07 Iso C170 CoA + 0.17 Anteiso C170 CoA + 0.01 Iso C140 CoA + 0.2 Iso C150 CoA + 0.34 Anteiso C150 CoA + 0.05 Iso C160 CoA + Glycerol 3-phosphate + 0.1 Palmitoyl-CoA (n-C16:0CoA) + 0.03 Stearyl CoA n C180CoA + 0.03 Tetradecanoyl-CoA (n-C14:0CoA) → 0.01 1 Acyl sn glycerol 3 phsophate + CoA  (cytosol)

22. Fatty acid  CoA ligase  Iso C150 (FACOAL150_ISO)
   ATP + CoA + Fatty acid (Iso-C15:0) ⇌ AMP + Iso C150 CoA + Diphosphate  (cytosol)
   Genes: yhfT or ldeI or lcfA or lcfB

23. Acyl CoA dehydrogenase  decanoyl CoA (ACOAD4_1), EC 1.3.99.3
   Decanoyl CoA + NAD+ ⇌ Trans-Dec-2-enoyl-CoA + H+ + NADH  (cytosol)
   Genes: acdA or mmgC

24. Acyl-CoA dehydrogenase (hexadecanoyl-CoA) (ACOAD7)
   NAD+ + Palmitoyl-CoA (n-C16:0CoA) ⇌ H+ + Trans-Hexadec-2-enoyl-CoA + NADH  (cytosol)
   Genes: mmgC or acdA

25. Fatty acid  CoA ligase  Iso C170 (FACOAL170_ISO)
   ATP + CoA + Fatty acid (Iso-C17:0) ⇌ AMP + Iso C170 CoA + Diphosphate  (cytosol)
   Genes: yhfT or ldeI or lcfB or lcfA

26. Fatty acid  CoA ligase  anteiso C170 (FACOAL170_anteiso)
   ATP + CoA + Fatty acid (Anteiso-C17:0) ⇌ AMP + Anteiso C170 CoA + Diphosphate  (cytosol)
   Genes: lcfA or lcfB or yhfT or ldeI

27. Fatty acid  CoA ligase  anteiso C150 (FACOAL150_anteiso)
   ATP + CoA + Fatty acid (Anteiso-C15:0) ⇌ AMP + Anteiso C150 CoA + Diphosphate  (cytosol)
   Genes: lcfA or ldeI or yhfT or lcfB

28. Fatty acid  CoA ligase  Iso C160 (FACOAL160_ISO)
   ATP + CoA + Fatty acid (iso-C16:0) ⇌ AMP + Iso C160 CoA + Diphosphate  (cytosol)
   Genes: lcfB or yhfT or ldeI or lcfA